A KEGG organism pathway
Organism: Kerstersia gyiorum (Prokaryotes > Bacteria > Betaproteobacteria > Kerstersia) (part 2 of 2)
Derived from the reference map by orthology, which does not show that the pathway is active here.

## Further reactions
- Succinate semialdehyde <=> Succinate. Succinate semialdehyde + NADP+ + H2O <=> Succinate + NADPH + H+ (R00714, EC 1.2.1.16, 1.2.1.79). Catalysed by succinate-semialdehyde dehydrogenase / glutarate-semialdehyde dehydrogenase: EHF36_07715, EHF36_15890.
- 2-Hydroxymuconate semialdehyde <=> 3-Carboxy-2-hydroxymuconate semialdehyde. 2-Hydroxymuconate semialdehyde + CO2 <=> 3-Carboxy-2-hydroxymuconate semialdehyde (R02763, EC 4.1.1.-). Catalysed by HCOMODA/2-hydroxy-3-carboxy-muconic semialdehyde decarboxylase: EHF36_01685.
- L-Glutamate <=> L-Glutamine. 2 L-Glutamate + NADP+ <=> L-Glutamine + 2-Oxoglutarate + NADPH + H+ (R00114, EC 1.4.1.13). Catalysed by glutamate synthase (NADPH) large chain: EHF36_16645; glutamate synthase (NADPH) small chain: EHF36_16650.
- L-Glutamate <=> 2-Oxoglutarate. L-Glutamate + NAD+ + H2O <=> 2-Oxoglutarate + Ammonia + NADH + H+ (R00243, EC 1.4.1.3). Catalysed by glutamate dehydrogenase (NAD(P)+): EHF36_08735.
- 2-Oxoglutarate <=> Succinyl-CoA. 2-Oxoglutarate + CoA + NAD+ <=> Succinyl-CoA + CO2 + NADH + H+ (R08549, EC 1.2.1.105). Catalysed by 2-oxoglutarate dehydrogenase E1 component: EHF36_11550; dihydrolipoyl dehydrogenase: lpdA, EHF36_08860; 2-oxoglutarate dehydrogenase E2 component (dihydrolipoamide succinyltransferase): odhB (EHF36_11545).
- L-Glutamate <=> 4-Aminobutanoate. L-Glutamate <=> 4-Aminobutanoate + CO2 (R00261, EC 4.1.1.15). Catalysed by glutamate decarboxylase: EHF36_17015.
- L-Glutamate <=> L-Glutamyl-tRNA(Glu). tRNA(Glu) + L-Glutamate + ATP <=> L-Glutamyl-tRNA(Glu) + Diphosphate + AMP (R05578, EC 6.1.1.17). Catalysed by glutamyl-tRNA synthetase: EHF36_00980.
- L-Glutamyl-tRNA(Glu) <=> (S)-4-Amino-5-oxopentanoate. L-Glutamyl-tRNA(Glu) + NADPH + H+ <=> (S)-4-Amino-5-oxopentanoate + tRNA(Glu) + NADP+ (R04109, EC 1.2.1.70). Catalysed by glutamyl-tRNA reductase: EHF36_00705.
- (S)-4-Amino-5-oxopentanoate <=> 5-Aminolevulinate. 5-Aminolevulinate <=> (S)-4-Amino-5-oxopentanoate (R02272, EC 5.4.3.8). Catalysed by glutamate-1-semialdehyde 2,1-aminomutase: hemL (EHF36_00865).
- 5-Aminolevulinate <=> Porphobilinogen. 2 5-Aminolevulinate <=> Porphobilinogen + 2 H2O (R00036, EC 4.2.1.24). Catalysed by porphobilinogen synthase: hemB (EHF36_16195).
- Porphobilinogen <=> Hydroxymethylbilane. 4 Porphobilinogen + H2O <=> Hydroxymethylbilane + 4 Ammonia (R00084, EC 2.5.1.61). Catalysed by hydroxymethylbilane synthase: EHF36_05505.
- Hydroxymethylbilane <=> Uroporphyrinogen III. Hydroxymethylbilane <=> Uroporphyrinogen III + H2O (R03165, EC 4.2.1.75). Catalysed by uroporphyrinogen-III synthase: EHF36_05510.
- Uroporphyrinogen III <=> Precorrin 2. 2 S-Adenosyl-L-methionine + Uroporphyrinogen III <=> 2 S-Adenosyl-L-homocysteine + Precorrin 2 (R03194, EC 2.1.1.107). Catalysed by uroporphyrin-III C-methyltransferase / precorrin-2 dehydrogenase / sirohydrochlorin ferrochelatase: cobA (EHF36_14450); uroporphyrin-III C-methyltransferase: EHF36_05515.
- Precorrin 2 <=> Sirohydrochlorin. Precorrin 2 + NAD+ <=> Sirohydrochlorin + NADH + H+ (R03947, EC 1.3.1.76). Catalysed by uroporphyrin-III C-methyltransferase / precorrin-2 dehydrogenase / sirohydrochlorin ferrochelatase: cobA.
- Isocitrate <=> Glyoxylate. Isocitrate <=> Succinate + Glyoxylate (R00479, EC 4.1.3.1). Catalysed by isocitrate/methylisocitrate lyase: aceA.
- 3-Phospho-D-glycerate <=> 3-Phosphonooxypyruvate. 3-Phospho-D-glycerate + NAD+ <=> 3-Phosphonooxypyruvate + NADH + H+ (R01513, EC 1.1.1.95). Catalysed by D-3-phosphoglycerate dehydrogenase / 2-oxoglutarate reductase: EHF36_15355.
- D-Ribose 5-phosphate <=> 5-Phospho-alpha-D-ribose 1-diphosphate. ATP + D-Ribose 5-phosphate <=> AMP + 5-Phospho-alpha-D-ribose 1-diphosphate (R01049, EC 2.7.6.1). Catalysed by ribose-phosphate pyrophosphokinase: EHF36_03145.
- D-Lysine <=> 6-Amino-2-oxohexanoate. D-Lysine + 2-Oxo acid <=> 6-Amino-2-oxohexanoate + D-Amino acid (R02851, EC 2.6.1.21). Catalysed by D-alanine transaminase: EHF36_15960.
- L-Serine <=> O-Acetyl-L-serine. L-Serine + Acetyl-CoA <=> O-Acetyl-L-serine + CoA (R00586, EC 2.3.1.30). Catalysed by serine O-acetyltransferase: EHF36_08500.
- L-Serine <=> 5,10-Methylenetetrahydromethanopterin. L-Serine + 5,6,7,8-Tetrahydromethanopterin <=> 5,10-Methylenetetrahydromethanopterin + Glycine + H2O (R09099, EC 2.1.2.1). Catalysed by glycine hydroxymethyltransferase: EHF36_01050, EHF36_14840.
- 2-Phospho-D-glycerate <=> 3-Phospho-D-glycerate (R01518, EC 5.4.2.11). Catalysed by 2,3-bisphosphoglycerate-dependent phosphoglycerate mutase: EHF36_01235.
- 2,5-Dihydroxybenzoate <=> Maleylpyruvate. 2,5-Dihydroxybenzoate + Oxygen <=> Maleylpyruvate (R02656, EC 1.13.11.4). Catalysed by gentisate 1,2-dioxygenase: EHF36_09770.
- 3-Fumarylpyruvate <=> Fumarate + Pyruvate. 3-Fumarylpyruvate + H2O <=> Fumarate + Pyruvate (R01085, EC 3.7.1.20). Catalysed by fumarylpyruvate hydrolase: EHF36_05570.
- 4-Hydroxybenzoate <=> Phenol. 4-Hydroxybenzoate <=> Phenol + CO2 (R01238, EC 4.1.1.61). Catalysed by flavin prenyltransferase: EHF36_00725.
- 3,4-Dihydroxybenzoate <=> 4-Carboxy-2-hydroxymuconate semialdehyde. 3,4-Dihydroxybenzoate + Oxygen <=> 4-Carboxy-2-hydroxymuconate semialdehyde (R01632, EC 1.13.11.8). Catalysed by protocatechuate 4,5-dioxygenase, alpha chain: EHF36_01705, ligA (EHF36_11935), ligA (EHF36_13175); protocatechuate 4,5-dioxygenase, beta chain: EHF36_01700, EHF36_13170.
- 4-Hydroxybenzoate <=> 3,4-Dihydroxybenzoate. 4-Hydroxybenzoate + Oxygen + NADPH + H+ <=> 3,4-Dihydroxybenzoate + NADP+ + H2O (R01298, EC 1.14.13.2). Catalysed by p-hydroxybenzoate 3-monooxygenase: pobA (EHF36_11925), pobA (EHF36_12475).
- 4-Hydroxybenzoate <=> 4-Hydroxybenzoyl-CoA. 4-Hydroxybenzoyl-CoA + H2O <=> 4-Hydroxybenzoate + CoA (R01301, EC 3.1.2.23). Catalysed by 4-hydroxybenzoyl-CoA thioesterase: EHF36_09780.
- 2,3-Dihydroxybenzoate <=> 3-Carboxy-2-hydroxymuconate semialdehyde. 2,3-Dihydroxybenzoate + Oxygen <=> 3-Carboxy-2-hydroxymuconate semialdehyde (R01507, EC 1.13.11.14). Catalysed by 2,3-dihydroxy-p-cumate/2,3-dihydroxybenzoate 3,4-dioxygenase: EHF36_01690.
- 2,3-Dihydroxytoluene <=> 2-Hydroxy-6-keto-2,4-heptadienoate. 2,3-Dihydroxytoluene + Oxygen <=> 2-Hydroxy-6-keto-2,4-heptadienoate (R04089, EC 1.13.11.2). Catalysed by catechol 2,3-dioxygenase: EHF36_04915.
- S-(Hydroxymethyl)glutathione <=> S-Formylglutathione. S-(Hydroxymethyl)glutathione + NAD+ <=> S-Formylglutathione + NADH + H+ (R06983, EC 1.1.1.284). Catalysed by S-(hydroxymethyl)glutathione dehydrogenase / alcohol dehydrogenase: EHF36_02190.
- S-Formylglutathione <=> Formate. S-Formylglutathione + H2O <=> Formate + Glutathione (R00527, EC 3.1.2.12). Catalysed by S-formylglutathione hydrolase: fghA (EHF36_11390).
- Toluene <=> o-Cresol. Toluene + Oxygen + NADH + H+ <=> o-Cresol + NAD+ + H2O (R03560, EC 1.14.13.243). Catalysed by phenol/toluene 2-monooxygenase (NADH) P3/A3: EHF36_04935; phenol/toluene 2-monooxygenase (NADH) P1/A1: EHF36_04945; phenol/toluene 2-monooxygenase (NADH) P2/A2: EHF36_04940; phenol/toluene 2-monooxygenase (NADH) P4/A4: EHF36_04930; phenol/toluene 2-monooxygenase (NADH) P5/A5: EHF36_04925; phenol/toluene 2-monooxygenase (NADH) P0/A0: EHF36_04950.
- o-Cresol <=> 2,3-Dihydroxytoluene. o-Cresol + Oxygen + NADH + H+ <=> 2,3-Dihydroxytoluene + NAD+ + H2O (R03608, EC 1.14.13.243). Catalysed by phenol/toluene 2-monooxygenase (NADH) P3/A3: EHF36_04935; phenol/toluene 2-monooxygenase (NADH) P1/A1: EHF36_04945; phenol/toluene 2-monooxygenase (NADH) P2/A2: EHF36_04940; phenol/toluene 2-monooxygenase (NADH) P4/A4: EHF36_04930; phenol/toluene 2-monooxygenase (NADH) P5/A5: EHF36_04925; phenol/toluene 2-monooxygenase (NADH) P0/A0: EHF36_04950.
- 3-Hydroxybenzaldehyde <=> 3-Hydroxybenzoate. 3-Hydroxybenzaldehyde + NAD+ + H2O <=> 3-Hydroxybenzoate + NADH + H+ (R07667, EC 1.2.1.28). Catalysed by benzaldehyde dehydrogenase (NAD): EHF36_13905.
- 4-Hydroxybenzaldehyde <=> 4-Hydroxybenzoate. 4-Hydroxybenzaldehyde + NAD+ + H2O <=> 4-Hydroxybenzoate + NADH + H+ (R01293, EC 1.2.1.28). Catalysed by benzaldehyde dehydrogenase (NAD): EHF36_13905.
- L-Aspartate 4-semialdehyde <=> (2S,4S)-4-Hydroxy-2,3,4,5-tetrahydrodipicolinate. L-Aspartate 4-semialdehyde + Pyruvate <=> (2S,4S)-4-Hydroxy-2,3,4,5-tetrahydrodipicolinate + H2O (R10147, EC 4.3.3.7). Catalysed by 4-hydroxy-tetrahydrodipicolinate synthase: EHF36_13125, EHF36_13560.
- Ectoine <=> 5-Hydroxyectoine. Ectoine + 2-Oxoglutarate + Oxygen <=> 5-Hydroxyectoine + Succinate + CO2 (R08050, EC 1.14.11.55). Catalysed by ectoine hydroxylase: thpD (EHF36_15620).
- 2-Hydroxy-5-carboxymethylmuconate semialdehyde <=> 5-Carboxymethyl-2-hydroxymuconate. 2-Hydroxy-5-carboxymethylmuconate semialdehyde + NADP+ + H2O <=> 5-Carboxymethyl-2-hydroxymuconate + NADPH + H+ (R04419, EC 1.1.1.312). Catalysed by 2-hydroxy-4-carboxymuconate semialdehyde hemiacetal dehydrogenase: EHF36_13165.
- 2-Oxohept-3-enedioate <=> 2,4-Dihydroxyhept-2-enedioate. 2-Oxohept-3-enedioate + H2O <=> 2,4-Dihydroxyhept-2-enedioate (R04132, EC 4.2.1.-). Catalysed by 2-oxo-hept-3-ene-1,7-dioate hydratase: hpaH (EHF36_15870).
- 3-Hydroxypimeloyl-CoA <=> 3-Oxopimeloyl-CoA. 3-Hydroxypimeloyl-CoA + NAD+ <=> 3-Oxopimeloyl-CoA + NADH + H+ (R05305, EC 1.1.1.35). Catalysed by 3-hydroxyacyl-CoA dehydrogenase / enoyl-CoA hydratase / 3-hydroxybutyryl-CoA epimerase: EHF36_02285; 3-hydroxyacyl-CoA dehydrogenase: EHF36_02295, EHF36_03900, EHF36_12115, EHF36_13515.
- 3-Oxopimeloyl-CoA <=> Glutaryl-CoA. 3-Oxopimeloyl-CoA + CoA <=> Glutaryl-CoA + Acetyl-CoA (R05586, EC 2.3.1.16). Catalysed by acetyl-CoA acyltransferase: EHF36_02300, EHF36_07015, EHF36_12110.
- Ammonia <=> L-Glutamine. ATP + L-Glutamate + Ammonia <=> ADP + Orthophosphate + L-Glutamine (R00253, EC 6.3.1.2). Catalysed by glutamine synthetase: EHF36_02740.
- Urate <=> 5-Hydroxyisourate. Urate + NADH + H+ + Oxygen <=> 5-Hydroxyisourate + NAD+ + H2O (R09514, EC 1.14.13.113). Catalysed by FAD-dependent urate hydroxylase: EHF36_08190.
- Acrylic acid <=> Acrylamide. Acrylic acid + Ammonia <=> Acrylamide + H2O (R05551, EC 3.5.1.4). Catalysed by amidase: EHF36_13850, EHF36_15760.
- Hydrogen sulfide <=> Polysulfide. n Hydrogen sulfide + n Quinone <=> Polysulfide + n Hydroquinone (R10152, EC 1.8.5.4). Catalysed by sulfide:quinone oxidoreductase: EHF36_07795, EHF36_09585.
- Anthranilate <=> Anthraniloyl-CoA. ATP + Anthranilate + CoA <=> AMP + Diphosphate + Anthraniloyl-CoA (R00982, EC 6.2.1.32). Catalysed by 2-aminobenzoate-CoA ligase: EHF36_04840.
- Anthraniloyl-CoA <=> 2-Amino-5-oxocyclohex-1-enecarbonyl-CoA. Anthraniloyl-CoA + Oxygen + 2 NADH + 2 H+ <=> 2-Amino-5-oxocyclohex-1-enecarbonyl-CoA + H2O + 2 NAD+ (R03998, EC 1.14.13.40). Catalysed by anthraniloyl-CoA monooxygenase: EHF36_09775.
- Anthraniloyl-CoA <=> 2-Amino-5-oxocyclohex-1-enecarbonyl-CoA. Anthraniloyl-CoA + Oxygen + 2 NADPH + 2 H+ <=> 2-Amino-5-oxocyclohex-1-enecarbonyl-CoA + H2O + 2 NADP+ (R03999, EC 1.14.13.40). Catalysed by anthraniloyl-CoA monooxygenase: EHF36_09775.
- Thiosulfate <=> Sulfite. Thiosulfate + Cyanide ion <=> Sulfite + Thiocyanate (R01931, EC 2.8.1.1). Catalysed by thiosulfate/3-mercaptopyruvate sulfurtransferase: EHF36_08935, EHF36_11745, EHF36_15375.
- Parapyruvate <=> Pyruvate. Parapyruvate <=> 2 Pyruvate (R00008, EC 4.1.3.17). Catalysed by 4-hydroxy-4-methyl-2-oxoglutarate aldolase: ligK (EHF36_13185).
- D-Glucose 1-phosphate <=> UDP-glucose. UTP + D-Glucose 1-phosphate <=> Diphosphate + UDP-glucose (R00289, EC 2.7.7.9). Catalysed by UTP--glucose-1-phosphate uridylyltransferase: galU (EHF36_09360).
- UDP-glucose <=> UDP-glucuronate. UDP-glucose + H2O + 2 NAD+ <=> UDP-glucuronate + 2 NADH + 2 H+ (R00286, EC 1.1.1.22). Catalysed by UDPglucose 6-dehydrogenase: EHF36_09355, EHF36_17285.
- 4-Carboxy-4-hydroxy-2-oxoadipate <=> Pyruvate + Oxaloacetate. 4-Carboxy-4-hydroxy-2-oxoadipate <=> Oxaloacetate + Pyruvate (R00350, EC 4.1.3.17). Catalysed by 4-hydroxy-4-methyl-2-oxoglutarate aldolase: ligK.
- O-Phospho-L-serine <=> L-Serine. O-Phospho-L-serine + H2O <=> L-Serine + Orthophosphate (R00582, EC 3.1.3.3). Catalysed by phosphoserine phosphatase: serB (EHF36_14070).
- Ethanol <=> Acetaldehyde. Ethanol + NAD+ <=> Acetaldehyde + NADH + H+ (R00754, EC 1.1.1.1). Catalysed by S-(hydroxymethyl)glutathione dehydrogenase / alcohol dehydrogenase: EHF36_02190; alcohol dehydrogenase, propanol-preferring: adhP (EHF36_05830).
- D-Fructose 1-phosphate <=> Glycerone phosphate. D-Fructose 1-phosphate <=> Glycerone phosphate + D-Glyceraldehyde (R02568, EC 4.1.2.13). Catalysed by fructose-bisphosphate aldolase, class I: EHF36_12550.
- alpha-D-Glucose <=> beta-D-Glucose (R01602, EC 5.1.3.3). Catalysed by aldose 1-epimerase: EHF36_13600.
- beta-D-Glucose <=> D-Glucono-1,5-lactone. beta-D-Glucose + NAD+ <=> D-Glucono-1,5-lactone + NADH + H+ (R01520, EC 1.1.1.47). Catalysed by glucose 1-dehydrogenase: EHF36_02605.
- beta-D-Glucose <=> D-Glucono-1,5-lactone. beta-D-Glucose + NADP+ <=> D-Glucono-1,5-lactone + NADPH + H+ (R01521, EC 1.1.1.47). Catalysed by glucose 1-dehydrogenase: EHF36_02605.
- D-Glucose 1-phosphate <=> alpha-D-Glucose 6-phosphate (R00959, EC 5.4.2.2). Catalysed by phosphomannomutase / phosphoglucomutase: EHF36_03110.
- Butanal <=> Butanoyl-CoA. Butanal + CoA + NAD+ <=> Butanoyl-CoA + NADH + H+ (R01172, EC 1.2.1.10). Catalysed by acetaldehyde dehydrogenase: EHF36_03360.
- Benzoyl phosphate <=> Benzoate. Benzoyl phosphate + H2O <=> Benzoate + Orthophosphate (R01421, EC 3.6.1.7). Catalysed by acylphosphatase: EHF36_16560.
- Pyridoxamine <=> Pyridoxal. Pyridoxamine + H2O + Oxygen <=> Pyridoxal + Ammonia + Hydrogen peroxide (R01710, EC 1.4.3.5). Catalysed by pyridoxamine 5'-phosphate oxidase: pdxH (EHF36_02800).
- Pyridoxine <=> Pyridoxal. Pyridoxine + Oxygen <=> Pyridoxal + Hydrogen peroxide (R01711, EC 1.4.3.5). Catalysed by pyridoxamine 5'-phosphate oxidase: pdxH.
- L-Homoserine <=> O-Phospho-L-homoserine. ATP + L-Homoserine <=> ADP + O-Phospho-L-homoserine (R01771, EC 2.7.1.39). Catalysed by homoserine kinase type II: EHF36_05630.
- O-Phospho-L-homoserine <=> L-Threonine. O-Phospho-L-homoserine + H2O <=> L-Threonine + Orthophosphate (R01466, EC 4.2.3.1). Catalysed by threonine synthase: EHF36_11410.
- L-Homoserine <=> L-Aspartate 4-semialdehyde. L-Homoserine + NAD+ <=> L-Aspartate 4-semialdehyde + NADH + H+ (R01773, EC 1.1.1.3). Catalysed by homoserine dehydrogenase: EHF36_11415.
- L-Homoserine <=> L-Aspartate 4-semialdehyde. L-Homoserine + NADP+ <=> L-Aspartate 4-semialdehyde + NADPH + H+ (R01775, EC 1.1.1.3). Catalysed by homoserine dehydrogenase: EHF36_11415.
- L-Homoserine <=> O-Succinyl-L-homoserine. Succinyl-CoA + L-Homoserine <=> CoA + O-Succinyl-L-homoserine (R01777, EC 2.3.1.46). Catalysed by homoserine O-acetyltransferase/O-succinyltransferase: EHF36_15130.
- 2-Dehydro-3-deoxy-L-rhamnonate <=> 2,4-Diketo-3-deoxy-L-fuconate. 2-Dehydro-3-deoxy-L-rhamnonate + NAD+ <=> 2,4-Diketo-3-deoxy-L-fuconate + NADH + H+ (R11339, EC 1.1.1.401). Catalysed by 2-dehydro-3-deoxy-L-rhamnonate dehydrogenase (NAD+): EHF36_16085.
- 4-Hydroxyphenylacetate <=> 3,4-Dihydroxyphenylacetate. 4-Hydroxyphenylacetate + Oxygen + NADH + H+ <=> 3,4-Dihydroxyphenylacetate + NAD+ + H2O (R02698, EC 1.14.14.9). Catalysed by 4-hydroxyphenylacetate 3-monooxygenase: hpaB (EHF36_15900); 4-hydroxyphenylacetate 3-monooxygenase: EHF36_15920.
- N-Succinyl-LL-2,6-diaminoheptanedioate <=> LL-2,6-Diaminoheptanedioate. N-Succinyl-LL-2,6-diaminoheptanedioate + H2O <=> Succinate + LL-2,6-Diaminoheptanedioate (R02734, EC 3.5.1.18). Catalysed by succinyl-diaminopimelate desuccinylase: EHF36_07665.
- LL-2,6-Diaminoheptanedioate <=> meso-2,6-Diaminoheptanedioate (R02735, EC 5.1.1.7). Catalysed by diaminopimelate epimerase: EHF36_15725.
- meso-2,6-Diaminoheptanedioate <=> L-Lysine. meso-2,6-Diaminoheptanedioate <=> L-Lysine + CO2 (R00451, EC 4.1.1.20). Catalysed by diaminopimelate decarboxylase: lysA (EHF36_16160).
- Vanillate <=> 3,4-Dihydroxybenzoate. Vanillate + Oxygen + NADH + H+ <=> 3,4-Dihydroxybenzoate + NAD+ + H2O + Formaldehyde (R05274, EC 1.14.13.82). Catalysed by vanillate monooxygenase: EHF36_16230; vanillate monooxygenase ferredoxin subunit: EHF36_08895, EHF36_16240.
- 3-Hydroxy-3-(4-methylpent-3-en-1-yl)glutaryl-CoA <=> 7-Methyl-3-oxo-6-octenoyl-CoA. 3-Hydroxy-3-(4-methylpent-3-en-1-yl)glutaryl-CoA <=> 7-Methyl-3-oxo-6-octenoyl-CoA + Acetate (R08090, EC 4.1.3.4). Catalysed by hydroxymethylglutaryl-CoA lyase: EHF36_05555.
- 7-Methyl-3-oxo-6-octenoyl-CoA <=> 5-Methylhex-4-enoyl-CoA + Acetyl-CoA. 7-Methyl-3-oxo-6-octenoyl-CoA + CoA <=> 5-Methylhex-4-enoyl-CoA + Acetyl-CoA (R08091, EC 2.3.1.16). Catalysed by acetyl-CoA acyltransferase: EHF36_02300, EHF36_07015, EHF36_12110.
- (2E)-5-Methylhexa-2,4-dienoyl-CoA <=> 3-Hydroxy-5-methylhex-4-enoyl-CoA. (2E)-5-Methylhexa-2,4-dienoyl-CoA + H2O <=> 3-Hydroxy-5-methylhex-4-enoyl-CoA (R08093, EC 4.2.1.17). Catalysed by 3-hydroxyacyl-CoA dehydrogenase / enoyl-CoA hydratase / 3-hydroxybutyryl-CoA epimerase: EHF36_02285.
- 3-Hydroxy-5-methylhex-4-enoyl-CoA <=> 5-Methyl-3-oxo-4-hexenoyl-CoA. 3-Hydroxy-5-methylhex-4-enoyl-CoA + NAD+ <=> 5-Methyl-3-oxo-4-hexenoyl-CoA + NADH + H+ (R08094, EC 1.1.1.35). Catalysed by 3-hydroxyacyl-CoA dehydrogenase: EHF36_10590; 3-hydroxyacyl-CoA dehydrogenase / enoyl-CoA hydratase / 3-hydroxybutyryl-CoA epimerase: EHF36_02285.
- 5-Methyl-3-oxo-4-hexenoyl-CoA <=> 3-Methylcrotonyl-CoA. 5-Methyl-3-oxo-4-hexenoyl-CoA + CoA <=> 3-Methylcrotonyl-CoA + Acetyl-CoA (R08095, EC 2.3.1.16). Catalysed by acetyl-CoA acyltransferase: EHF36_02300, EHF36_07015, EHF36_12110.
- (S)-4-Hydroxymandelate <=> 4-Hydroxyphenylglyoxylate. (S)-4-Hydroxymandelate + Acceptor <=> 4-Hydroxyphenylglyoxylate + Reduced acceptor (R04160, EC 1.1.99.31). Catalysed by (S)-mandelate dehydrogenase: EHF36_00220.
- 4-Hydroxyphenylglyoxylate <=> 4-Hydroxybenzaldehyde. 4-Hydroxyphenylglyoxylate <=> 4-Hydroxybenzaldehyde + CO2 (R02672, EC 4.1.1.7). Catalysed by benzoylformate decarboxylase: EHF36_00190, EHF36_16855.
- Chloranil <=> Tetrachlorohydroquinone. Tetrachlorohydroquinone + NAD+ <=> Chloranil + NADH + H+ (R11585, EC 1.1.1.404). Catalysed by tetrachlorobenzoquinone reductase: EHF36_01335.
- O-Phospho-L-serine <=> 3-Phosphonooxypyruvate. O-Phospho-L-serine + 2-Oxoglutarate <=> 3-Phosphonooxypyruvate + L-Glutamate (R04173, EC 2.6.1.52). Catalysed by phosphoserine aminotransferase: serC (EHF36_12650), serC (EHF36_14815).
- 2,3,4,5-Tetrahydrodipicolinate <=> (2S,4S)-4-Hydroxy-2,3,4,5-tetrahydrodipicolinate. 2,3,4,5-Tetrahydrodipicolinate + NAD+ + H2O <=> (2S,4S)-4-Hydroxy-2,3,4,5-tetrahydrodipicolinate + NADH + H+ (R04198, EC 1.17.1.8). Catalysed by 4-hydroxy-tetrahydrodipicolinate reductase: EHF36_04745.
- 2,3,4,5-Tetrahydrodipicolinate <=> (2S,4S)-4-Hydroxy-2,3,4,5-tetrahydrodipicolinate. 2,3,4,5-Tetrahydrodipicolinate + NADP+ + H2O <=> (2S,4S)-4-Hydroxy-2,3,4,5-tetrahydrodipicolinate + NADPH + H+ (R04199, EC 1.17.1.8). Catalysed by 4-hydroxy-tetrahydrodipicolinate reductase: EHF36_04745.
- Protoanemonin <=> cis-Acetylacrylate. Protoanemonin + H2O <=> cis-Acetylacrylate (R05510, EC 3.1.1.45). Catalysed by carboxymethylenebutenolidase: EHF36_11250.
- 2-Hydroxy-2-hydropyrone-4,6-dicarboxylate <=> 2-Pyrone-4,6-dicarboxylate. 2-Hydroxy-2-hydropyrone-4,6-dicarboxylate + NAD+ <=> 2-Pyrone-4,6-dicarboxylate + NADH + H+ (R04278, EC 1.1.1.312). Catalysed by 2-hydroxy-4-carboxymuconate semialdehyde hemiacetal dehydrogenase: EHF36_13165.
- 2-Pyrone-4,6-dicarboxylate <=> (1E)-4-Oxobut-1-ene-1,2,4-tricarboxylate. 2-Pyrone-4,6-dicarboxylate + H2O <=> (1E)-4-Oxobut-1-ene-1,2,4-tricarboxylate (R04277, EC 3.1.1.57). Catalysed by 2-pyrone-4,6-dicarboxylate lactonase: EHF36_13180.
- 2-Hydroxy-2-hydropyrone-4,6-dicarboxylate <=> 2-Pyrone-4,6-dicarboxylate. 2-Hydroxy-2-hydropyrone-4,6-dicarboxylate + NADP+ <=> 2-Pyrone-4,6-dicarboxylate + NADPH + H+ (R04279, EC 1.1.1.312). Catalysed by 2-hydroxy-4-carboxymuconate semialdehyde hemiacetal dehydrogenase: EHF36_13165.
- 2,3,4,5-Tetrahydrodipicolinate <=> N-Succinyl-2-L-amino-6-oxoheptanedioate. Succinyl-CoA + 2,3,4,5-Tetrahydrodipicolinate + H2O <=> CoA + N-Succinyl-2-L-amino-6-oxoheptanedioate (R04365, EC 2.3.1.117). Catalysed by 2,3,4,5-tetrahydropyridine-2,6-dicarboxylate N-succinyltransferase: dapD (EHF36_07670).
- N-Succinyl-LL-2,6-diaminoheptanedioate <=> N-Succinyl-2-L-amino-6-oxoheptanedioate. N-Succinyl-LL-2,6-diaminoheptanedioate + 2-Oxoglutarate <=> N-Succinyl-2-L-amino-6-oxoheptanedioate + L-Glutamate (R04475, EC 2.6.1.17). Catalysed by acetylornithine/N-succinyldiaminopimelate aminotransferase: EHF36_00450; N-succinyldiaminopimelate aminotransferase: EHF36_07675.
- 4-Carboxy-4-hydroxy-2-oxoadipate <=> (1E,3E)-4-Hydroxybuta-1,3-diene-1,2,4-tricarboxylate. 4-Carboxy-4-hydroxy-2-oxoadipate <=> (1E)-4-Oxobut-1-ene-1,2,4-tricarboxylate + H2O (R04478, EC 4.2.1.83). Catalysed by 4-oxalmesaconate hydratase: EHF36_13190.
- cis-4-Carboxymethylenebut-2-en-4-olide <=> 2-Maleylacetate. cis-4-Carboxymethylenebut-2-en-4-olide + H2O <=> 2-Maleylacetate (R03893, EC 3.1.1.45). Catalysed by carboxymethylenebutenolidase: EHF36_11250.
- 3-Sulfocatechol <=> 2-Hydroxymuconate. 3-Sulfocatechol + Oxygen + H2O <=> 2-Hydroxymuconate + Sulfite (R07795, EC 1.13.11.2). Catalysed by catechol 2,3-dioxygenase: EHF36_04915.
- trans-3-Chloro-2-propene-1-ol <=> trans-3-Chloroallyl aldehyde. trans-3-Chloro-2-propene-1-ol + NAD+ <=> trans-3-Chloroallyl aldehyde + NADH + H+ (R05233, EC 1.1.1.1). Catalysed by S-(hydroxymethyl)glutathione dehydrogenase / alcohol dehydrogenase: EHF36_02190; alcohol dehydrogenase, propanol-preferring: adhP.
- cis-3-Chloro-2-propene-1-ol <=> cis-3-Chloroallyl aldehyde. cis-3-Chloro-2-propene-1-ol + NAD+ <=> cis-3-Chloroallyl aldehyde + NADH + H+ (R05234, EC 1.1.1.1). Catalysed by S-(hydroxymethyl)glutathione dehydrogenase / alcohol dehydrogenase: EHF36_02190; alcohol dehydrogenase, propanol-preferring: adhP.
- 3-Vinylcatechol <=> 2-Hydroxy-6-oxoocta-2,4,7-trienoate. 3-Vinylcatechol + Oxygen <=> 2-Hydroxy-6-oxoocta-2,4,7-trienoate (R05404, EC 1.13.11.2). Catalysed by catechol 2,3-dioxygenase: EHF36_04915.
- 2-Hydroxy-6-oxoocta-2,4,7-trienoate <=> 2-Hydroxy-2,4-pentadienoate + Acrylic acid. 2-Hydroxy-6-oxoocta-2,4,7-trienoate + H2O <=> 2-Hydroxy-2,4-pentadienoate + Acrylic acid (R05362, EC 3.7.1.9). Catalysed by 2-hydroxymuconate-semialdehyde hydrolase: EHF36_04900.
- Phenylacetaldehyde <=> Phenylacetic acid. Phenylacetaldehyde + NAD+ + H2O <=> Phenylacetic acid + NADH + H+ (R02536, EC 1.2.1.39). Catalysed by phenylacetaldehyde dehydrogenase: EHF36_00670, EHF36_15885.
- Benzoylacetyl-CoA <=> Benzoyl-CoA. Benzoylacetyl-CoA + CoA <=> Benzoyl-CoA + Acetyl-CoA (R05506, EC 2.3.1.16). Catalysed by acetyl-CoA acyltransferase: EHF36_02300, EHF36_07015, EHF36_12110.
- 3-(2,3-Dihydroxyphenyl)propanoate <=> 2-Hydroxy-6-oxonona-2,4-diene-1,9-dioate. 3-(2,3-Dihydroxyphenyl)propanoate + Oxygen <=> 2-Hydroxy-6-oxonona-2,4-diene-1,9-dioate (R04376, EC 1.13.11.16). Catalysed by 2,3-dihydroxyphenylpropionate 1,2-dioxygenase: EHF36_03290, EHF36_10470, EHF36_12695.
- Phenylpropanoate <=> cis-3-(Carboxy-ethyl)-3,5-cyclo-hexadiene-1,2-diol. Phenylpropanoate + Oxygen + NADH + H+ <=> cis-3-(Carboxy-ethyl)-3,5-cyclo-hexadiene-1,2-diol + NAD+ (R06782, EC 1.14.12.19). Catalysed by 3-phenylpropionate/trans-cinnamate dioxygenase ferredoxin reductase component: EHF36_02730, EHF36_06800, EHF36_10475; 3-phenylpropionate/trans-cinnamate dioxygenase subunit alpha: EHF36_10495; 3-phenylpropionate/trans-cinnamate dioxygenase subunit beta: EHF36_10490; 3-phenylpropionate/trans-cinnamate dioxygenase ferredoxin component: EHF36_10485.
- cis-3-(Carboxy-ethyl)-3,5-cyclo-hexadiene-1,2-diol <=> 3-(2,3-Dihydroxyphenyl)propanoate. cis-3-(Carboxy-ethyl)-3,5-cyclo-hexadiene-1,2-diol + NAD+ <=> 3-(2,3-Dihydroxyphenyl)propanoate + NADH + H+ (R06784, EC 1.3.1.87). Catalysed by 2,3-dihydroxy-2,3-dihydrophenylpropionate dehydrogenase: EHF36_10480.
- 4-Chlorocatechol <=> 5-Chloro-2-hydroxymuconic semialdehyde. 4-Chlorocatechol + Oxygen <=> 5-Chloro-2-hydroxymuconic semialdehyde (R05406, EC 1.13.11.2). Catalysed by catechol 2,3-dioxygenase: EHF36_04915.
- Lactoyl-CoA <=> (S)-Lactate. Lactoyl-CoA + Acetate <=> (S)-Lactate + Acetyl-CoA (R05508, EC 2.8.3.1). Catalysed by propionate CoA-transferase: EHF36_07010.
- cis-2-Chloro-4-carboxymethylenebut-2-en-1,4-olide <=> 2-Chloromaleylacetate. cis-2-Chloro-4-carboxymethylenebut-2-en-1,4-olide + H2O <=> 2-Chloromaleylacetate (R05511, EC 3.1.1.45). Catalysed by carboxymethylenebutenolidase: EHF36_11250.
- trans-4-Carboxymethylenebut-2-en-4-olide <=> 2-Maleylacetate. trans-4-Carboxymethylenebut-2-en-4-olide + H2O <=> 2-Maleylacetate (R06838, EC 3.1.1.45). Catalysed by carboxymethylenebutenolidase: EHF36_11250.
- Urea-1-carboxylate <=> CO2. Urea-1-carboxylate + H2O <=> 2 CO2 + 2 Ammonia (R00005, EC 3.5.1.54). Catalysed by allophanate hydrolase: atzF (EHF36_12860).
- Trimethylamine N-oxide <=> Trimethylamine. Trimethylamine + NADPH + H+ + Oxygen <=> Trimethylamine N-oxide + NADP+ + H2O (R05623, EC 1.14.13.148). Catalysed by trimethylamine monooxygenase: EHF36_10445.
- Ferulate <=> Feruloyl-CoA. Ferulate + CoA + ATP <=> Feruloyl-CoA + Products of ATP breakdown (R05744, EC 6.2.1.34). Catalysed by trans-feruloyl-CoA synthase: EHF36_07025.
- 2,5-Dichloro-carboxymethylenebut-2-en-4-olide <=> 2,5-Dichloro-4-oxohex-2-enedioate. 2,5-Dichloro-carboxymethylenebut-2-en-4-olide + H2O <=> 2,5-Dichloro-4-oxohex-2-enedioate (R06835, EC 3.1.1.45). Catalysed by carboxymethylenebutenolidase: EHF36_11250.
- 4-Hydroxyphenacyl alcohol <=> 4-Hydroxybenzoate. 4-Hydroxyphenacyl alcohol + Oxygen <=> 4-Hydroxybenzoate + Formate (R01305, EC 1.13.11.41). Catalysed by 2,4'-dihydroxyacetophenone dioxygenase: EHF36_07250.
- 1-Hydroxymethylnaphthalene <=> 1-Naphthaldehyde. 1-Hydroxymethylnaphthalene + NAD+ <=> 1-Naphthaldehyde + NADH + H+ (R06917, EC 1.1.1.1). Catalysed by S-(hydroxymethyl)glutathione dehydrogenase / alcohol dehydrogenase: EHF36_02190; alcohol dehydrogenase, propanol-preferring: adhP.
- (2-Naphthyl)methanol <=> 2-Naphthaldehyde. (2-Naphthyl)methanol + NAD+ <=> 2-Naphthaldehyde + NADH + H+ (R06927, EC 1.1.1.1). Catalysed by S-(hydroxymethyl)glutathione dehydrogenase / alcohol dehydrogenase: EHF36_02190; alcohol dehydrogenase, propanol-preferring: adhP.
- 2-Phenylacetamide <=> Phenylacetic acid. 2-Phenylacetamide + H2O <=> Phenylacetic acid + Ammonia (R02540, EC 3.5.1.4). Catalysed by amidase: EHF36_13850, EHF36_15760.
- Phenylacetonitrile <=> Phenylacetic acid. Phenylacetonitrile + 2 H2O <=> Phenylacetic acid + Ammonia (R07855, EC 3.5.5.1). Catalysed by nitrilase: EHF36_09760.
- (S)-Mandelate <=> alpha-Oxo-benzeneacetic acid. (S)-Mandelate + FMN <=> alpha-Oxo-benzeneacetic acid + Reduced FMN (R07664, EC 1.1.99.31). Catalysed by (S)-mandelate dehydrogenase: EHF36_00220.
- alpha-Oxo-benzeneacetic acid <=> Benzaldehyde. alpha-Oxo-benzeneacetic acid <=> Benzaldehyde + CO2 (R01764, EC 4.1.1.7). Catalysed by benzoylformate decarboxylase: EHF36_00190, EHF36_16855.
- Benzonitrile <=> Benzoate. Benzonitrile + 2 H2O <=> Benzoate + Ammonia (R05591, EC 3.5.5.1). Catalysed by nitrilase: EHF36_09760.
- Benzamide <=> Benzoate. Benzamide + H2O <=> Benzoate + Ammonia (R05590, EC 3.5.1.4). Catalysed by amidase: EHF36_13850, EHF36_15760.
- Trinitrotoluene <=> 4-Hydroxylamino-2,6-dinitrotoluene. Trinitrotoluene + 2 NADPH + 2 H+ <=> 4-Hydroxylamino-2,6-dinitrotoluene + 2 NADP+ + H2O (R08014, EC 1.-.-.-). Catalysed by nitroreductase / dihydropteridine reductase: EHF36_00115.
- Trinitrotoluene <=> 4-Hydroxylamino-2,6-dinitrotoluene. Trinitrotoluene + 2 NADH + 2 H+ <=> 4-Hydroxylamino-2,6-dinitrotoluene + 2 NAD+ + H2O (R08017, EC 1.-.-.-). Catalysed by nitroreductase / dihydropteridine reductase: EHF36_00115.
- Trinitrotoluene <=> 2-Hydroxylamino-4,6-dinitrotoluene. Trinitrotoluene + 2 NADH + 2 H+ <=> 2-Hydroxylamino-4,6-dinitrotoluene + 2 NAD+ + H2O (R08042, EC 1.-.-.-). Catalysed by nitroreductase / dihydropteridine reductase: EHF36_00115.
- 5-Fluoromuconolactone <=> 2-Maleylacetate. 5-Fluoromuconolactone + H2O <=> 2-Maleylacetate + Hydrofluoric acid (R08120, EC 3.1.1.45). Catalysed by carboxymethylenebutenolidase: EHF36_11250.
- 4-Fluoromuconolactone <=> 2-Maleylacetate. 4-Fluoromuconolactone + H2O <=> 2-Maleylacetate + Hydrofluoric acid (R08121, EC 3.1.1.45). Catalysed by carboxymethylenebutenolidase: EHF36_11250.
- 2,3,5-Trichlorodienelactone <=> 2,3,5-Trichloromaleylacetate. 2,3,5-Trichlorodienelactone + H2O <=> 2,3,5-Trichloromaleylacetate (R09136, EC 3.1.1.45). Catalysed by carboxymethylenebutenolidase: EHF36_11250.
- 3-Chloro-2-methyldienelactone <=> 3-Chloro-2-methylmaleylacetate. 3-Chloro-2-methyldienelactone + H2O <=> 3-Chloro-2-methylmaleylacetate (R09220, EC 3.1.1.45). Catalysed by carboxymethylenebutenolidase: EHF36_11250.
- 2-Chloro-5-methyl-cis-dienelactone <=> 2-Chloro-5-methylmaleylacetate. 2-Chloro-5-methyl-cis-dienelactone + H2O <=> 2-Chloro-5-methylmaleylacetate (R09222, EC 3.1.1.45). Catalysed by carboxymethylenebutenolidase: EHF36_11250.
- 3-O-Methylgallate <=> 2-Pyrone-4,6-dicarboxylate. 3-O-Methylgallate + Oxygen <=> 2-Pyrone-4,6-dicarboxylate + Methanol (R04280, EC 1.13.11.8). Catalysed by protocatechuate 4,5-dioxygenase, alpha chain: EHF36_01705, ligA; protocatechuate 4,5-dioxygenase, beta chain: EHF36_01700, EHF36_13170.
- Gallate <=> (1E)-4-Oxobut-1-ene-1,2,4-tricarboxylate. Gallate + Oxygen <=> (1E)-4-Oxobut-1-ene-1,2,4-tricarboxylate (R09565, EC 1.13.11.8). Catalysed by protocatechuate 4,5-dioxygenase, alpha chain: EHF36_01705, ligA; protocatechuate 4,5-dioxygenase, beta chain: EHF36_01700, EHF36_13170.
- 3-O-Methylgallate <=> 4-Carboxy-2-hydroxy-6-methoxy-6-oxohexa-2,4-dienoate. 3-O-Methylgallate + Oxygen <=> 4-Carboxy-2-hydroxy-6-methoxy-6-oxohexa-2,4-dienoate (R09272, EC 1.13.11.8). Catalysed by protocatechuate 4,5-dioxygenase, alpha chain: EHF36_01705, ligA; protocatechuate 4,5-dioxygenase, beta chain: EHF36_01700, EHF36_13170.
- Methanesulfonic acid <=> Sulfite. Methanesulfonic acid + Reduced FMN + Oxygen <=> FMN + Sulfite + H2O + Formaldehyde (R10206, EC 1.14.14.34, 1.14.14.5). Catalysed by FMN reductase: ssuE (EHF36_15930); alkanesulfonate monooxygenase: ssuD (EHF36_03415), EHF36_14245.
- 3,24-Dioxocholest-4-en-26-oyl-CoA <=> 3-Oxochol-4-en-24-oyl-CoA. 3,24-Dioxocholest-4-en-26-oyl-CoA + CoA <=> 3-Oxochol-4-en-24-oyl-CoA + Propanoyl-CoA (R13467, EC 2.3.1.16). Catalysed by acetyl-CoA acyltransferase: EHF36_02300, EHF36_07015, EHF36_12110.
- 3,22-Dioxochol-4-en-24-oyl-CoA <=> 3-Oxopregnene-20-carboxyl-CoA. 3,22-Dioxochol-4-en-24-oyl-CoA + CoA <=> 3-Oxopregnene-20-carboxyl-CoA + Acetyl-CoA (R13471, EC 2.3.1.16). Catalysed by acetyl-CoA acyltransferase: EHF36_02300, EHF36_07015, EHF36_12110.
- 3-[(3aS,4S,5R,7aS)-5-Hydroxy-7a-methyl-1-oxooctahydro-1H-inden-4-yl]-3-oxopropanoyl-CoA <=> (3aS,4S,5R,7aS)-5-Hydroxy-7a-methyl-1-oxooctahydro-1H-indene-4-carboxyl-CoA + Acetyl-CoA. 3-[(3aS,4S,5R,7aS)-5-Hydroxy-7a-methyl-1-oxooctahydro-1H-inden-4-yl]-3-oxopropanoyl-CoA + CoA <=> (3aS,4S,5R,7aS)-5-Hydroxy-7a-methyl-1-oxooctahydro-1H-indene-4-carboxyl-CoA + Acetyl-CoA (R13479, EC 2.3.1.16). Catalysed by acetyl-CoA acyltransferase: EHF36_02300, EHF36_07015, EHF36_12110.
- 9-Carboxy-6-methyl-3,7-dioxononanoyl-CoA <=> 7-Carboxy-4-methyl-5-oxoheptanoyl-CoA. 9-Carboxy-6-methyl-3,7-dioxononanoyl-CoA + CoA <=> 7-Carboxy-4-methyl-5-oxoheptanoyl-CoA + Acetyl-CoA (R13483, EC 2.3.1.16). Catalysed by acetyl-CoA acyltransferase: EHF36_02300, EHF36_07015, EHF36_12110.
- Guanidine <=> Carboxyguanidine. ATP + Guanidine + HCO3- <=> ADP + Orthophosphate + Carboxyguanidine (R13626, EC 6.3.4.26). Catalysed by urea/guanidine carboxylase: uca (EHF36_12855).

## Other genes on the map
- EHF36_02735: ferredoxin [K04755]
- fdx (EHF36_06705): ISC system 2Fe-2S type ferredoxin [K04755]

The pathway described above: Microbial metabolism in diverse environments - Kerstersia gyiorum
KEGG pathway kgy01120

## Modules complete in this genome
- Ectoine biosynthesis, aspartate => ectoine (M00033)
- Pentose phosphate pathway, non-oxidative phase, fructose-6P => ribose-5P (M00007)
- Homoprotocatechuate degradation, homoprotocatechuate => 2-oxohept-3-enedioate (M00533)
- Trans-cinnamate degradation, trans-cinnamate => acetyl-CoA (M00545)
- Benzene degradation, benzene => catechol (M00548)
- Catechol meta-cleavage, catechol => acetyl-CoA / 4-methylcatechol => propanoyl-CoA (M00569)
- Phosphate acetyltransferase-acetate kinase pathway, acetyl-CoA => acetate (M00579)
- CAM (Crassulacean acid metabolism), dark (M00168)
